# Pantothenate and CoA biosynthesis - Methylorubrum extorquens PA1
KEGG pathway mex00770
Organism: Methylorubrum extorquens PA1 (Prokaryotes > Bacteria > Alphaproteobacteria > Methylorubrum)
Projected from a reference pathway through KEGG orthologs, so not all of it need apply to this organism.
Class: Metabolism > Metabolism of cofactors and vitamins

Coenzyme A biosynthesis, pantothenate => CoA (module M00120, complete in this genome)
1. Pantothenate => D-4'-Phosphopantothenate. ATP + Pantothenate <=> ADP + D-4'-Phosphopantothenate (R03018, EC 2.7.1.33). Catalysed by type I pantothenate kinase: Mext_2554.
2. D-4'-Phosphopantothenate => (R)-4'-Phosphopantothenoyl-L-cysteine. CTP + D-4'-Phosphopantothenate + L-Cysteine <=> CMP + Diphosphate + (R)-4'-Phosphopantothenoyl-L-cysteine (R04231, EC 6.3.2.5). Catalysed by phosphopantothenoylcysteine decarboxylase / phosphopantothenate---cysteine ligase: Mext_3927.
3. (R)-4'-Phosphopantothenoyl-L-cysteine => Pantetheine 4'-phosphate. (R)-4'-Phosphopantothenoyl-L-cysteine <=> Pantetheine 4'-phosphate + CO2 (R03269, EC 4.1.1.36). Catalysed by phosphopantothenoylcysteine decarboxylase / phosphopantothenate---cysteine ligase: Mext_3927.
4. Pantetheine 4'-phosphate <=> Dephospho-CoA. ATP + Pantetheine 4'-phosphate <=> Diphosphate + Dephospho-CoA (R03035, EC 2.7.7.3). Catalysed by pantetheine-phosphate adenylyltransferase: Mext_4569.
5. Dephospho-CoA => CoA. ATP + Dephospho-CoA <=> ADP + CoA (R00130, EC 2.7.1.24). Catalysed by dephospho-CoA kinase: Mext_1488.

Pantothenate biosynthesis, valine/L-aspartate => pantothenate (module M00119, partly present)
1. L-Valine <=> 3-Methyl-2-oxobutanoic acid. L-Valine + 2-Oxoglutarate <=> 3-Methyl-2-oxobutanoic acid + L-Glutamate (R01214, EC 2.6.1.42). Catalysed by branched-chain amino acid aminotransferase: Mext_3905, Mext_2587, Mext_4602.
2. 3-Methyl-2-oxobutanoic acid => 2-Dehydropantoate. 5,10-Methylenetetrahydrofolate + 3-Methyl-2-oxobutanoic acid + H2O <=> Tetrahydrofolate + 2-Dehydropantoate (R01226, EC 2.1.2.11). Catalysed by 3-methyl-2-oxobutanoate hydroxymethyltransferase: Mext_1772.
3. 2-Dehydropantoate <=> (R)-Pantoate. (R)-Pantoate + NADP+ <=> 2-Dehydropantoate + NADPH + H+ (R02472, EC 1.1.1.169). Catalysed by 2-dehydropantoate 2-reductase: Mext_2139, Mext_2936.
4. New starting compound: L-Aspartate => beta-Alanine. Reaction R00489. No gene is listed for this step.
5. (R)-Pantoate + beta-Alanine => Pantothenate. ATP + (R)-Pantoate + beta-Alanine <=> AMP + Diphosphate + Pantothenate (R02473, EC 6.3.2.1). Catalysed by pantoate--beta-alanine ligase: Mext_2240.

Further reactions
  Pantetheine 4'-phosphate <=> Dephospho-CoA. Dephospho-CoA + H2O <=> Pantetheine 4'-phosphate + AMP (R03036, EC 3.6.1.9). Catalysed by nucleoside triphosphate diphosphatase: Mext_3913.
  CoA + Apo-[acyl-carrier protein] => Acyl-carrier protein + Adenosine 3',5'-bisphosphate. CoA + Apo-[acyl-carrier protein] <=> Adenosine 3',5'-bisphosphate + Acyl-carrier protein (R01625, EC 2.7.8.7, 2.7.8.-). Catalysed by holo-[acyl-carrier protein] synthase: Mext_2272; 4'-phosphopantetheinyl transferase: Mext_1481.
  Pyruvate => (S)-2-Acetolactate. (S)-2-Acetolactate + CO2 <=> 2 Pyruvate (R00226, EC 2.2.1.6). Catalysed by acetolactate synthase I/II/III large subunit: Mext_4600, Mext_4864; acetolactate synthase I/III small subunit: Mext_4866.
  (S)-2-Acetolactate => (R)-2,3-Dihydroxy-3-methylbutanoate. (R)-2,3-Dihydroxy-3-methylbutanoate + NADP+ <=> (S)-2-Acetolactate + NADPH + H+ (R04439, EC 1.1.1.86). Catalysed by ketol-acid reductoisomerase: Mext_0285.
  (R)-2,3-Dihydroxy-3-methylbutanoate => 3-Methyl-2-oxobutanoic acid. (R)-2,3-Dihydroxy-3-methylbutanoate <=> 3-Methyl-2-oxobutanoic acid + H2O (R04441, EC 4.2.1.9). Catalysed by dihydroxy-acid dehydratase: Mext_2675, Mext_1954.
  3-Ureidopropionate => beta-Alanine. 3-Ureidopropionate + H2O <=> beta-Alanine + CO2 + Ammonia (R00905, EC 3.5.1.6). Catalysed by beta-ureidopropionase / N-carbamoyl-L-amino-acid hydrolase: Mext_1293, Mext_3752.
  Pantetheine => Pantetheine 4'-phosphate. ATP + Pantetheine <=> ADP + Pantetheine 4'-phosphate (R02971, EC 2.7.1.33). Catalysed by type I pantothenate kinase: Mext_2554.
  N-((R)-Pantothenoyl)-L-cysteine => (R)-4'-Phosphopantothenoyl-L-cysteine. ATP + N-((R)-Pantothenoyl)-L-cysteine <=> ADP + (R)-4'-Phosphopantothenoyl-L-cysteine (R04391, EC 2.7.1.33). Catalysed by type I pantothenate kinase: Mext_2554.

Modules complete in this genome
  Valine/isoleucine biosynthesis, pyruvate => valine / 2-oxobutanoate => isoleucine (M00019)
  Coenzyme A biosynthesis, pantothenate => CoA (M00120)
